One subsystem of The Consensus Genome-Scale Metabolic Model of Yeast (hongzhonglu/digital_cell_course), a genome-scale metabolic model of Saccharomyces cerevisiae S288C: 47 reactions and 26 genes.

1. carbamoyl-phosphate synthase (glutamine-hydrolysing), EC 2.1.3.2, 6.3.5.5
   2 ATP + bicarbonate + H2O + L-glutamine → 2 ADP + carbamoyl phosphate + 2 H+ + L-glutamate + phosphate  (cytoplasm)
   Genes: URA2 [YJL130C] and CPA2 [YJR109C] and CPA1 [YOR303W]
   KEGG R00575; MetaNetX MNXR96485

2. aspartate carbamoyltransferase, EC 2.1.3.2, 6.3.5.5
   carbamoyl phosphate + L-aspartate → H+ + N-carbamoyl-L-aspartate + phosphate  (cytoplasm)
   Genes: URA2 [YJL130C]
   KEGG R01397; MetaNetX MNXR96080

3. dihydroorotase, EC 3.5.2.3
   (S)-dihydroorotate + H2O ⇌ H+ + N-carbamoyl-L-aspartate  (cytoplasm)
   Genes: URA4 [YLR420W]
   Evidence: PMID 2897615
   KEGG R01993; MetaNetX MNXR97428

4. dCMP deaminase, EC 3.5.4.12
   dCMP + H+ + H2O ⇌ ammonium + dUMP  (cytoplasm)
   Genes: DCD1 [YHR144C]
   KEGG R01663; MetaNetX MNXR97185

5. thymidylate synthase, EC 2.1.1.45
   5,10-methylenetetrahydrofolate + dUMP → dihydrofolic acid + dTMP  (cytoplasm)
   Genes: CDC21 [YOR074C]
   KEGG R02101; MetaNetX MNXR104889

6. uridylate kinase (dUMP), EC 2.7.4.14
   ATP + dUMP → ADP + dUDP  (cytoplasm)
   Genes: URA6 [YKL024C]
   KEGG R02098; MetaNetX MNXR105160

7. nucleoside diphosphate kinase, EC 2.7.4.6
   ATP + dUDP ⇌ ADP + dUTP  (cytoplasm)
   Genes: YNK1 [YKL067W]
   KEGG R02331; MetaNetX MNXR101938

8. dUTP diphosphatase, EC 3.6.1.23
   dUTP + H2O → diphosphate + dUMP + H+  (cytoplasm)
   Genes: HAM1 [YJR069C] or DUT1 [YBR252W]
   KEGG R02100; MetaNetX MNXR97822

9. 5'-nucleotidase (dUMP)
   dUMP + H2O → 2'-deoxyuridine + phosphate  (cytoplasm)
   KEGG R02102; MetaNetX MNXR102028

10. deoxyuridine kinase (ATP:deoxyuridine)
   2'-deoxyuridine + ATP → ADP + dUMP + H+  (cytoplasm)
   KEGG R02099; MetaNetX MNXR97817

11. dihydoorotic acid dehydrogenase, EC 1.3.98.1
   (S)-dihydroorotate + fumarate → orotate + succinate  (cytoplasm)
   Genes: URA1 [YKL216W]
   Evidence: PMID 1409592
   KEGG R01867; MetaNetX MNXR97425

12. orotate phosphoribosyltransferase, EC 2.4.2.10
   diphosphate + orotidine 5'-(dihydrogen phosphate) ⇌ orotate + PRPP  (cytoplasm)
   Genes: URA5 [YML106W] or URA10 [YMR271C]
   KEGG R01870; MetaNetX MNXR102231

13. nucleoside diphosphate kinase, EC 2.7.4.6
   ATP + dTDP → ADP + dTTP  (cytoplasm)
   Genes: YNK1 [YKL067W]
   KEGG R02093; MetaNetX MNXR101937

14. nucleoside-diphosphate kinase (ATP:UDP), EC 2.7.4.6
   ATP + UDP → ADP + UTP  (cytoplasm)
   Genes: YNK1 [YKL067W]
   KEGG R00156; MetaNetX MNXR101935

15. CTP synthase (NH3), EC 6.3.4.2
   ammonium + ATP + UTP → ADP + CTP + 2 H+ + phosphate  (cytoplasm)
   Genes: URA7 [YBL039C] or URA8 [YJR103W]
   KEGG R00571; MetaNetX MNXR96944

16. ribonucleoside-triphosphate reductase (CTP)
   CTP + H+ + TRX1 → dCTP + H2O + TRX1 disulphide  (cytoplasm)
   Genes: TRX2 [YGR209C]
   KEGG R02022; MetaNetX MNXR104076
   Note: alternative MetaNetX ID MNXR137378 (PR #220) | model.S(601,742) curated (PR #222)

17. ribonucleoside-triphosphate reductase (UTP)
   H+ + UTP + TRX1 → dUTP + H2O + TRX1 disulphide  (cytoplasm)
   Genes: TRX2 [YGR209C]
   KEGG R02023; MetaNetX MNXR104079
   Note: alternative MetaNetX ID MNXR137379 (PR #220) | model.S(601,744) curated (PR #222)

18. orotidine-5'-phosphate decarboxylase, EC 4.1.1.23
   H+ + orotidine 5'-(dihydrogen phosphate) → CO2 + UMP  (cytoplasm)
   Genes: URA3 [YEL021W]
   KEGG R00965; MetaNetX MNXR102190

19. UMP kinase, EC 2.7.4.14
   ATP + UMP → ADP + UDP  (cytoplasm)
   Genes: URA6 [YKL024C]
   KEGG R00158; MetaNetX MNXR105118

20. ribonucleotide reductase, EC 1.17.4.1
   CDP + H+ + TRX1 → dCDP + H2O + TRX1 disulphide  (nucleus)
   Genes: RNR1 [YER070W] or RNR4 [YGR180C] or RNR3 [YIL066C] or RNR2 [YJL026W]
   KEGG R02024; MetaNetX MNXR104064
   Note: alternative MetaNetX ID MNXR137339 (PR #220) | model.S(607,748) curated (PR #222)

21. UMP kinase, EC 2.7.4.14
   ATP + UMP → ADP + UDP  (nucleus)
   Genes: URA6 [YKL024C]
   KEGG R00158; MetaNetX MNXR105118

22. uridylate kinase (dUMP), EC 2.7.4.14
   ATP + dUMP → ADP + dUDP  (nucleus)
   Genes: URA6 [YKL024C]
   KEGG R02098; MetaNetX MNXR105160

23. CMP nucleosidase
   CMP + H2O → cytosine + ribose-5-phosphate  (cytoplasm)
   MetaNetX MNXR96804

24. cytosine deaminase, EC 3.5.4.1
   cytosine + H+ + H2O → ammonium + uracil  (cytoplasm)
   Genes: FCY1 [YPR062W]
   KEGG R00974; MetaNetX MNXR96927

25. yUMP synthetase, EC 5.4.99.-, 5.4.99.25, 5.4.99.44, 5.4.99.45
   ribose-5-phosphate + uracil ⇌ H2O + pseudouridine 5'-phosphate  (cytoplasm)
   Genes: DEG1 [YFL001W] or PUS2 [YGL063W] or PUS4 [YNL292W] or PUS1 [YPL212C]

26. pyrimidine-nucleoside phosphorylase (uracil)
   phosphate + uridine ⇌ alpha-D-ribose 1-phosphate(2-) + uracil  (cytoplasm)
   KEGG R01876; MetaNetX MNXR103377

27. cytidylate kinase (CMP)
   ATP + CMP → ADP + CDP  (cytoplasm)
   Genes: URA6 [YKL024C]
   KEGG R00512; MetaNetX MNXR97047

28. nucleoside diphosphate kinase, EC 2.7.4.6
   ATP + CDP → ADP + CTP  (cytoplasm)
   Genes: YNK1 [YKL067W]
   KEGG R00570; MetaNetX MNXR101936

29. ribonucleotide reductase, EC 1.17.4.1
   CDP + H+ + TRX1 → dCDP + H2O + TRX1 disulphide  (cytoplasm)
   Genes: RNR1 [YER070W] or RNR4 [YGR180C] or RNR3 [YIL066C] or RNR2 [YJL026W]
   KEGG R02024; MetaNetX MNXR104064
   Note: alternative MetaNetX ID MNXR137339 (PR #220) | model.S(601,747) curated (PR #222)

30. nucleoside diphosphate kinase, EC 2.7.4.6
   ATP + dCDP → ADP + dCTP  (cytoplasm)
   Genes: YNK1 [YKL067W]
   KEGG R02326; MetaNetX MNXR101939

31. cytidylate kinase (dCMP)
   ATP + dCMP ⇌ ADP + dCDP  (cytoplasm)
   Genes: URA6 [YKL024C]
   KEGG R01665; MetaNetX MNXR97053

32. alkaline phosphatase, EC 3.1.3.-
   H2O + uridine 2'-phosphate → phosphate + uridine  (cytoplasm)
   MetaNetX MNXR118730
   Note: added after the Biolog update (PR #149); rhea:37355;uridine 2'-phosphate_P Source

33. Uridine 3'-monophosphate phosphohydrolase, EC 3.1.3.6
   H2O + 3'-UMP → phosphate + uridine  (cytoplasm)
   KEGG R01877; MetaNetX MNXR94932
   Note: added after the Biolog update (PR #149); rhea:27890;3'-UMP_P Source

34. alkaline phosphatase, EC 3.1.3.-
   H2O + cytidine 2'-phosphate → cytidine + phosphate  (cytoplasm)
   MetaNetX MNXR118731
   Note: added after the Biolog update (PR #149); rhea:37351;cytidine 2'-phosphate_P Source

35. deoxynucleotide 3'-phosphatase, EC 3.1.3.34
   H2O + thymidine 3'-monophosphate → phosphate + thymidine  (cytoplasm)
   MetaNetX MNXR118741
   Note: added after the Biolog update (PR #149); rhea:37247;thymidine 3'-monophosphate_P Source

36. thymidine kinase (ATP:thymidine)
   ATP + thymidine → ADP + dTMP + H+  (cytoplasm)
   KEGG R01567; MetaNetX MNXR104885

37. nucleotide-specific phosphatase (thymidine 5'-monophosphate)
   H2O + thymidine 5'-monophosphate → phosphate + thymidine  (cytoplasm)
   Note: added after the Biolog update (PR #149); thymidine 5'-monophosphate_P Source

38. 5-methylcytosine deaminase, EC 3.5.4.1
   H+ + H2O + 5-methylcytosine → ammonium + thymine  (cytoplasm)
   Genes: FCY1 [YPR062W]
   Rhea 30759; KEGG R01411; MetaNetX MNXR101425
   Note: New rxns from databases curation (PR #304)

39. nucleoside diphosphate kinase, EC 2.7.4.6
   ATP + CDP → ADP + CTP  (mitochondrion)
   Genes: YNK1 [YKL067W]
   KEGG R00139; MetaNetX MNXR106405
   Note: New rxns from databases curation (PR #304)

40. nucleoside diphosphate kinase, EC 2.7.4.6
   ATP + dADP → ADP + dATP  (mitochondrion)
   Genes: YNK1 [YKL067W]
   KEGG R00139; MetaNetX MNXR106405
   Note: New rxns from databases curation (PR #304)

41. nucleoside diphosphate kinase, EC 2.7.4.6
   ATP + dCDP → ADP + dCTP  (mitochondrion)
   Genes: YNK1 [YKL067W]
   KEGG R00139; MetaNetX MNXR106405
   Note: New rxns from databases curation (PR #304)

42. nucleoside diphosphate kinase, EC 2.7.4.6
   ATP + dGDP → ADP + dGTP  (mitochondrion)
   Genes: YNK1 [YKL067W]
   KEGG R00139; MetaNetX MNXR106405
   Note: New rxns from databases curation (PR #304)

43. nucleoside diphosphate kinase, EC 2.7.4.6
   ATP + dTDP → ADP + dTTP  (mitochondrion)
   Genes: YNK1 [YKL067W]
   KEGG R00139; MetaNetX MNXR106405
   Note: New rxns from databases curation (PR #304)

44. nucleoside diphosphate kinase, EC 2.7.4.6
   ATP + GDP → ADP + GTP  (mitochondrion)
   Genes: YNK1 [YKL067W]
   KEGG R00139; MetaNetX MNXR106405
   Note: New rxns from databases curation (PR #304)

45. nucleoside diphosphate kinase, EC 2.7.4.6
   ATP + IDP → ADP + ITP  (mitochondrion)
   Genes: YNK1 [YKL067W]
   KEGG R00139; MetaNetX MNXR106405
   Note: New rxns from databases curation (PR #304)

46. nucleoside diphosphate kinase, EC 2.7.4.6
   ATP + dIDP ⇌ ADP + dITP  (mitochondrion)
   Genes: YNK1 [YKL067W]
   KEGG R00139; MetaNetX MNXR106405
   Note: New rxns from databases curation (PR #304)

47. nucleoside diphosphate kinase, EC 2.7.4.6
   ATP + dUDP ⇌ ADP + dUTP  (mitochondrion)
   Genes: YNK1 [YKL067W]
   KEGG R00139; MetaNetX MNXR106405
   Note: New rxns from databases curation (PR #304)

Subsystem: Pyrimidine metabolism